Biosynthesis of secondary metabolites - Acinetobacter baumannii AC29 (part 2 of 3)
KEGG pathway abw01110
Organism: Acinetobacter baumannii AC29 (Prokaryotes > Bacteria > other Gammaproteobacteria > Acinetobacter)
Projected from a reference pathway through KEGG orthologs, so not all of it need apply to this organism.

## C5 isoprenoid biosynthesis, non-mevalonate pathway (module M00096, partly present)
Step 8: Isopentenyl diphosphate <=> Dimethylallyl diphosphate. Reaction R01123. No gene is listed for this step.

## Lysine biosynthesis, DAP aminotransferase pathway, aspartate => lysine (module M00527, partly present)
Step 1: L-Aspartate <=> 4-Phospho-L-aspartate. Reaction R00480 (BL01_15565), as in step 1 of module M00018.
Step 2: 4-Phospho-L-aspartate <=> L-Aspartate 4-semialdehyde. Reaction R02291 (BL01_13045), as in step 2 of module M00018.
Step 3: L-Aspartate 4-semialdehyde <=> (2S,4S)-4-Hydroxy-2,3,4,5-tetrahydrodipicolinate. L-Aspartate 4-semialdehyde + Pyruvate <=> (2S,4S)-4-Hydroxy-2,3,4,5-tetrahydrodipicolinate + H2O (R10147, EC 4.3.3.7). Catalysed by 4-hydroxy-tetrahydrodipicolinate synthase: BL01_06815, BL01_11250, BL01_18915.
Step 4: (2S,4S)-4-Hydroxy-2,3,4,5-tetrahydrodipicolinate <=> 2,3,4,5-Tetrahydrodipicolinate. 2,3,4,5-Tetrahydrodipicolinate + NAD+ + H2O <=> (2S,4S)-4-Hydroxy-2,3,4,5-tetrahydrodipicolinate + NADH + H+ (R04198, EC 1.17.1.8). Catalysed by 4-hydroxy-tetrahydrodipicolinate reductase: BL01_06700. Alternatively: 2,3,4,5-Tetrahydrodipicolinate + NADP+ + H2O <=> (2S,4S)-4-Hydroxy-2,3,4,5-tetrahydrodipicolinate + NADPH + H+ (R04199, EC 1.17.1.8). Catalysed by 4-hydroxy-tetrahydrodipicolinate reductase: BL01_06700.
Step 5: 2,3,4,5-Tetrahydrodipicolinate <=> LL-2,6-Diaminoheptanedioate. Reaction R07613. No gene is listed for this step.
Step 6: LL-2,6-Diaminoheptanedioate <=> meso-2,6-Diaminoheptanedioate (R02735, EC 5.1.1.7). Catalysed by diaminopimelate epimerase: dapF (BL01_05835).
Step 7: meso-2,6-Diaminoheptanedioate <=> L-Lysine. meso-2,6-Diaminoheptanedioate <=> L-Lysine + CO2 (R00451, EC 4.1.1.20). Catalysed by diaminopimelate decarboxylase: BL01_05830.

## Ornithine-ammonia cycle (module M00978, partly present)
Step 1: Ammonia <=> L-Glutamine. ATP + L-Glutamate + Ammonia <=> ADP + Orthophosphate + L-Glutamine (R00253, EC 6.3.1.2). Catalysed by glutamine synthetase: glnA (BL01_08780).
Step 2: L-Glutamine <=> Carbamoyl phosphate. 2 ATP + L-Glutamine + HCO3- + H2O <=> 2 ADP + Orthophosphate + L-Glutamate + Carbamoyl phosphate (R00575, EC 6.3.5.5). Catalysed by carbamoyl-phosphate synthase large subunit: carB (BL01_05545); carbamoyl-phosphate synthase small subunit: BL01_05550.
Step 3: Carbamoyl phosphate <=> L-Citrulline. Carbamoyl phosphate + L-Ornithine <=> Orthophosphate + L-Citrulline (R01398, EC 2.1.3.3). Catalysed by ornithine carbamoyltransferase: BL01_04380.
Step 4: L-Citrulline <=> N-(L-Arginino)succinate. ATP + L-Citrulline + L-Aspartate <=> AMP + Diphosphate + N-(L-Arginino)succinate (R01954, EC 6.3.4.5). Catalysed by argininosuccinate synthase: BL01_14620.
Step 5: N-(L-Arginino)succinate <=> L-Arginine. N-(L-Arginino)succinate <=> Fumarate + L-Arginine (R01086, EC 4.3.2.1). Catalysed by argininosuccinate lyase: BL01_17820.
Step 6: L-Arginine <=> CO2 + Ammonia. Reaction R13308. No gene is listed for this step.

## Pantothenate biosynthesis, valine/L-aspartate => pantothenate (module M00119, partly present)
Step 1: L-Valine <=> 3-Methyl-2-oxobutanoic acid. Reaction R01214 (BL01_10840), as in step 5 of module M00019.
Step 2: 3-Methyl-2-oxobutanoic acid <=> 2-Dehydropantoate. 5,10-Methylenetetrahydrofolate + 3-Methyl-2-oxobutanoic acid + H2O <=> Tetrahydrofolate + 2-Dehydropantoate (R01226, EC 2.1.2.11). Catalysed by 3-methyl-2-oxobutanoate hydroxymethyltransferase: panB (BL01_16630).
Step 3: 2-Dehydropantoate <=> (R)-Pantoate. Reaction R02472. No gene is listed for this step.
Step 4: New starting compound: L-Aspartate <=> beta-Alanine. L-Aspartate <=> beta-Alanine + CO2 (R00489, EC 4.1.1.11). Catalysed by aspartate 1-decarboxylase: BL01_07830.
Step 5: (R)-Pantoate + beta-Alanine <=> Pantothenate. ATP + (R)-Pantoate + beta-Alanine <=> AMP + Diphosphate + Pantothenate (R02473, EC 6.3.2.1). Catalysed by pantoate--beta-alanine ligase: BL01_16625.

## C10-C20 isoprenoid biosynthesis, bacteria (module M00364, partly present)
Step 1: Dimethylallyl diphosphate + Isopentenyl diphosphate <=> Geranyl diphosphate. Dimethylallyl diphosphate + Isopentenyl diphosphate <=> Diphosphate + Geranyl diphosphate (R01658, EC 2.5.1.1). Catalysed by farnesyl diphosphate synthase: BL01_05375.
Step 2: Geranyl diphosphate + Isopentenyl diphosphate <=> trans,trans-Farnesyl diphosphate. Geranyl diphosphate + Isopentenyl diphosphate <=> Diphosphate + trans,trans-Farnesyl diphosphate (R02003, EC 2.5.1.10). Catalysed by farnesyl diphosphate synthase: BL01_05375.
Step 3: trans,trans-Farnesyl diphosphate + Isopentenyl diphosphate <=> Geranylgeranyl diphosphate. Reaction R02061. No gene is listed for this step.

## Further reactions
  3-Oxo-OPC8-CoA <=> OPC6-CoA. OPC6-CoA + Acetyl-CoA <=> CoA + 3-Oxo-OPC8-CoA (R07891, EC 2.3.1.16). Catalysed by acetyl-CoA acyltransferase: fadA (BL01_03290).
  3-Oxo-OPC6-CoA <=> OPC4-CoA. OPC4-CoA + Acetyl-CoA <=> CoA + 3-Oxo-OPC6-CoA (R07895, EC 2.3.1.16). Catalysed by acetyl-CoA acyltransferase: fadA.
  3-Oxo-OPC4-CoA <=> (+)-7-Isojasmonic acid CoA. (+)-7-Isojasmonic acid CoA + Acetyl-CoA <=> CoA + 3-Oxo-OPC4-CoA (R07899, EC 2.3.1.16). Catalysed by acetyl-CoA acyltransferase: fadA.
  Acetyl-CoA <=> Acetoacetyl-CoA. 2 Acetyl-CoA <=> CoA + Acetoacetyl-CoA (R00238, EC 2.3.1.16, 2.3.1.9). Catalysed by acetyl-CoA C-acetyltransferase: BL01_08055, BL01_10530, BL01_10575, BL01_14360; acetyl-CoA acyltransferase: fadA.
  Chorismate <=> Isochorismate (R01717, EC 5.4.4.2). Catalysed by isochorismate synthase: BL01_04665.
  2-Phosphoglycolate <=> Glycolate. 2-Phosphoglycolate + H2O <=> Glycolate + Orthophosphate (R01334, EC 3.1.3.18). Catalysed by phosphoglycolate phosphatase: BL01_02805, BL01_06925, BL01_07810, BL01_17885.
  Hydrogen peroxide <=> Oxygen. 2 Hydrogen peroxide <=> Oxygen + 2 H2O (R00009, EC 1.11.1.6). Catalysed by catalase: BL01_01930, katE (BL01_02270), BL01_16155.
  Glycine <=> L-Serine. 5,10-Methylenetetrahydrofolate + Glycine + H2O <=> Tetrahydrofolate + L-Serine (R00945, EC 2.1.2.1). Catalysed by glycine hydroxymethyltransferase: glyA (BL01_09015).
  Hydroxypyruvate <=> D-Glycerate. D-Glycerate + NAD+ <=> Hydroxypyruvate + NADH + H+ (R01388, EC 1.1.1.81). Catalysed by glyoxylate/hydroxypyruvate/2-ketogluconate reductase: BL01_09305.
  Hydroxypyruvate <=> D-Glycerate. D-Glycerate + NADP+ <=> Hydroxypyruvate + NADPH + H+ (R01392, EC 1.1.1.79, 1.1.1.81). Catalysed by glyoxylate/hydroxypyruvate/2-ketogluconate reductase: BL01_09305.
  Glycine <=> Ammonia. Glycine + Tetrahydrofolate + NAD+ <=> 5,10-Methylenetetrahydrofolate + Ammonia + CO2 + NADH + H+ (R01221, EC 1.4.1.27). Catalysed by dihydrolipoyl dehydrogenase: BL01_05080, BL01_08200, BL01_10975; glycine cleavage system H protein: BL01_18800.
  Demethylmenaquinol <=> Menaquinol. Demethylmenaquinol + S-Adenosyl-L-methionine <=> Menaquinol + S-Adenosyl-L-homocysteine (R09736, EC 2.1.1.163). Catalysed by demethylmenaquinone methyltransferase / 2-methoxy-6-polyprenyl-1,4-benzoquinol methylase: BL01_03055.
  D-Mannose 6-phosphate <=> D-Mannose 1-phosphate (R01818, EC 5.4.2.8). Catalysed by phosphomannomutase: BL01_01370; phosphomannomutase / phosphoglucomutase: BL01_11755.
  Anthraniloyl-CoA <=> 2-Methylquinolin-4-ol. Anthraniloyl-CoA + 2 Malonyl-CoA <=> 2-Methylquinolin-4-ol + 3 CO2 + 3 CoA (R12049, EC 2.3.1.-). Catalysed by acyl carrier protein: BL01_07795, BL01_16975, BL01_16980.
  Indoleglycerol phosphate <=> Indole. Indoleglycerol phosphate <=> Indole + D-Glyceraldehyde 3-phosphate (R02340, EC 4.2.1.20). Catalysed by tryptophan synthase alpha chain: BL01_10655; tryptophan synthase beta chain: BL01_08250, BL01_10680.
  L-Methionine <=> S-Adenosyl-L-methionine. Orthophosphate + Diphosphate + S-Adenosyl-L-methionine <=> ATP + L-Methionine + H2O (R00177, EC 2.5.1.6). Catalysed by S-adenosylmethionine synthetase: BL01_18235.
  2-[(2-Aminoethylcarbamoyl)methyl]-2-hydroxybutanedioate <=> 2-[(L-Alanin-3-ylcarbamoyl)methyl]-3-(2-aminoethylcarbamoyl)-2-hydroxypropanoate. ATP + 2-[(2-Aminoethylcarbamoyl)methyl]-2-hydroxybutanedioate + L-2,3-Diaminopropanoate <=> AMP + Diphosphate + 2-[(L-Alanin-3-ylcarbamoyl)methyl]-3-(2-aminoethylcarbamoyl)-2-hydroxypropanoate (R12311, EC 6.3.2.55). Catalysed by 2-[(L-alanin-3-ylcarbamoyl)methyl]-3-(2-aminoethylcarbamoyl)-2-hydroxypropanoate/diaminobutyryl-citryl-ethanolamine synthase: BL01_08515.
  2-[(L-Alanin-3-ylcarbamoyl)methyl]-3-(2-aminoethylcarbamoyl)-2-hydroxypropanoate <=> Staphyloferrin B. ATP + 2-[(L-Alanin-3-ylcarbamoyl)methyl]-3-(2-aminoethylcarbamoyl)-2-hydroxypropanoate + 2-Oxoglutarate <=> AMP + Diphosphate + Staphyloferrin B (R12312, EC 6.3.2.56). Catalysed by staphyloferrin B/achromobactin synthase: BL01_08510.
  L-Arogenate <=> L-Phenylalanine. L-Arogenate <=> L-Phenylalanine + H2O + CO2 (R00691, EC 4.2.1.51). Catalysed by chorismate mutase / prephenate dehydratase: BL01_09175.
  3-Dehydroshikimate <=> 3,4-Dihydroxybenzoate. 3-Dehydroshikimate <=> 3,4-Dihydroxybenzoate + H2O (R01627, EC 4.2.1.118). Catalysed by 3-dehydroshikimate dehydratase: BL01_00635.
  Cadaverine => N-Hydroxycadaverine. Cadaverine + FADH2 + Oxygen <=> N-Hydroxycadaverine + FAD + H2O (R13598, EC 1.14.13.-). Catalysed by putrescine/cadaverine/1,3-diaminopropane N-hydroxylase: BL01_04715, BL01_08525.
  L-Glutamate + L-Cysteine => gamma-L-Glutamyl-L-cysteine. ATP + L-Glutamate + L-Cysteine <=> ADP + Orthophosphate + gamma-L-Glutamyl-L-cysteine (R00894, EC 6.3.2.2). Catalysed by glutamate---cysteine ligase: BL01_07075.
  trans,trans-Farnesyl diphosphate <=> di-trans,poly-cis-Undecaprenyl diphosphate. trans,trans-Farnesyl diphosphate + 8 Isopentenyl diphosphate <=> di-trans,poly-cis-Undecaprenyl diphosphate + 8 Diphosphate (R06447, EC 2.5.1.31). Catalysed by undecaprenyl diphosphate synthase: BL01_04345.
  trans,trans-Farnesyl diphosphate <=> all-trans-Octaprenyl diphosphate. trans,trans-Farnesyl diphosphate + 5 Isopentenyl diphosphate <=> all-trans-Octaprenyl diphosphate + 5 Diphosphate (R09248, EC 2.5.1.90). Catalysed by octaprenyl-diphosphate synthase: BL01_05230.
  Acyl-carrier protein + Malonyl-CoA <=> Malonyl-[acyl-carrier protein]. Malonyl-CoA + Acyl-carrier protein <=> CoA + Malonyl-[acyl-carrier protein] (R01626, EC 2.3.1.39). Catalysed by [acyl-carrier-protein] S-malonyltransferase: BL01_07785.
  Acetyl-CoA <=> Malonyl-CoA. ATP + Acetyl-CoA + HCO3- <=> ADP + Orthophosphate + Malonyl-CoA (R00742, EC 6.4.1.2). Catalysed by acetyl-CoA carboxylase, biotin carboxylase subunit: BL01_04545; acetyl-CoA carboxylase carboxyl transferase subunit alpha: BL01_16515; acetyl-CoA carboxylase carboxyl transferase subunit beta: BL01_10650; acetyl-CoA carboxylase biotin carboxyl carrier protein: BL01_04540; acetyl-CoA/propionyl-CoA/long-chain acyl-CoA carboxylase, biotin carboxylase, biotin carboxyl carrier protein: BL01_13390.
  Acetaldehyde <=> Acetate. Acetaldehyde + NAD+ + H2O <=> Acetate + NADH + H+ (R00710, EC 1.2.1.3). Catalysed by aldehyde dehydrogenase (NAD+): BL01_04855.
  Acetate <=> Acetyl-CoA. ATP + Acetate + CoA <=> AMP + Diphosphate + Acetyl-CoA (R00235, EC 6.2.1.1). Catalysed by acetyl-CoA synthetase: BL01_01195, BL01_07370, BL01_17195.
  Propanoyl-CoA + Acetyl-CoA <=> 2-Methylacetoacetyl-CoA. Propanoyl-CoA + Acetyl-CoA <=> CoA + 2-Methylacetoacetyl-CoA (R00927, EC 2.3.1.16). Catalysed by acetyl-CoA acyltransferase: fadA.
  Acetaldehyde <=> Acetate. Acetaldehyde + NADP+ + H2O <=> Acetate + NADPH + H+ (R00711, EC 1.2.1.-). Catalysed by aldehyde dehydrogenase: BL01_16435.
  Malonyl-CoA <=> Dodecanoyl-[acyl-carrier protein]. Malonyl-CoA + Acetyl-CoA <=> Dodecanoyl-[acyl-carrier protein] (R11671). Catalysed by 3-oxoacyl-[acyl-carrier protein] reductase: BL01_00750, BL01_02385, BL01_07790, fabG (BL01_14355), BL01_16110, fabG (BL01_16910); enoyl-[acyl-carrier protein] reductase I: BL01_16860; [acyl-carrier-protein] S-malonyltransferase: BL01_07785.
  L-Aspartate <=> Oxaloacetate. L-Aspartate + 2-Oxoglutarate <=> Oxaloacetate + L-Glutamate (R00355, EC 2.6.1.1). Catalysed by aspartate aminotransferase: BL01_06270.
  Pyruvate <=> Phosphoenolpyruvate. ATP + Pyruvate + H2O <=> AMP + Phosphoenolpyruvate + Orthophosphate (R00199, EC 2.7.9.2). Catalysed by pyruvate, water dikinase: BL01_12755.
  Pyruvate <=> Acetyl-CoA. Pyruvate + CoA + NAD+ <=> Acetyl-CoA + CO2 + NADH + H+ (R00209, EC 1.2.1.104). Catalysed by pyruvate dehydrogenase E1 component: aceE (BL01_07275); dihydrolipoyl dehydrogenase: BL01_05080, BL01_08200, BL01_10975; pyruvate dehydrogenase E2 component (dihydrolipoyllysine-residue acetyltransferase): BL01_07280, BL01_08205.
  Oxaloacetate <=> Phosphoenolpyruvate. GTP + Oxaloacetate <=> GDP + Phosphoenolpyruvate + CO2 (R00431, EC 4.1.1.32). Catalysed by phosphoenolpyruvate carboxykinase (GTP): BL01_05645.
  Oxaloacetate <=> Phosphoenolpyruvate. ITP + Oxaloacetate <=> IDP + Phosphoenolpyruvate + CO2 (R00726, EC 4.1.1.32). Catalysed by phosphoenolpyruvate carboxykinase (GTP): BL01_05645.
  Sinapyl alcohol <=> Syringyl lignin (R03919, EC 1.11.1.21). Catalysed by catalase-peroxidase: BL01_13145.
  Dopamine <=> 3,4-Dihydroxyphenylacetaldehyde. Dopamine + H2O + Oxygen <=> 3,4-Dihydroxyphenylacetaldehyde + Ammonia + Hydrogen peroxide (R04300, EC 1.4.3.21). Catalysed by primary-amine oxidase: tynA (BL01_00770).
  L-Tyrosine <=> 3-(4-Hydroxyphenyl)pyruvate. L-Tyrosine + 2-Oxoglutarate <=> 3-(4-Hydroxyphenyl)pyruvate + L-Glutamate (R00734, EC 2.6.1.1, 2.6.1.57, 2.6.1.9). Catalysed by aspartate aminotransferase: BL01_06270; histidinol-phosphate aminotransferase: BL01_18860; aromatic-amino-acid transaminase: BL01_01345.
  Coniferyl alcohol <=> Guaiacyl lignin (R02596, EC 1.11.1.21). Catalysed by catalase-peroxidase: BL01_13145.
  4-Coumaryl alcohol <=> p-Hydroxyphenyl lignin (R04007, EC 1.11.1.21). Catalysed by catalase-peroxidase: BL01_13145.
  Dimethylallyl diphosphate <=> tRNA containing 6-isopentenyladenosine. Dimethylallyl diphosphate + tRNA adenine <=> Diphosphate + tRNA containing 6-isopentenyladenosine (R01122, EC 2.5.1.75). Catalysed by tRNA dimethylallyltransferase: BL01_17360.
  Dimethylallyl diphosphate <=> 1-Hydroxy-2-methyl-2-butenyl 4-diphosphate. Dimethylallyl diphosphate + 2 Oxidized ferredoxin + H2O <=> 1-Hydroxy-2-methyl-2-butenyl 4-diphosphate + 2 Reduced ferredoxin + 2 H+ (R08210, EC 1.17.7.4). Catalysed by 4-hydroxy-3-methylbut-2-en-1-yl diphosphate reductase: ispH.
  Menaquinone <=> Menaquinol. Menaquinone + H+ + NADH <=> Menaquinol + NAD+ (R02964, EC 1.6.5.2). Catalysed by NAD(P)H dehydrogenase (quinone): BL01_05435; NAD(P)H dehydrogenase (quinone): BL01_05180, BL01_07910, BL01_17505.
  Isochorismate <=> (2S,3S)-2,3-Dihydro-2,3-dihydroxybenzoate. Isochorismate + H2O <=> (2S,3S)-2,3-Dihydro-2,3-dihydroxybenzoate + Pyruvate (R03037, EC 3.3.2.1). Catalysed by bifunctional isochorismate lyase / aryl carrier protein: BL01_01825, BL01_04700.
  (2S,3S)-2,3-Dihydro-2,3-dihydroxybenzoate <=> 2,3-Dihydroxybenzoate. (2S,3S)-2,3-Dihydro-2,3-dihydroxybenzoate + NAD+ <=> 2,3-Dihydroxybenzoate + NADH + H+ (R01505, EC 1.3.1.28). Catalysed by 2,3-dihydro-2,3-dihydroxybenzoate dehydrogenase: BL01_01830.
  2,3-Dihydroxybenzoate <=> Enterochelin. 6 ATP + 3 2,3-Dihydroxybenzoate + 3 L-Serine <=> Enterochelin + 6 AMP + 6 Diphosphate (R07644, EC 6.3.2.14). Catalysed by bifunctional isochorismate lyase / aryl carrier protein: BL01_01825, BL01_04700; enterobactin synthetase component D / holo-[acyl-carrier protein] synthase: BL01_04670; 2,3-dihydroxybenzoate---[aryl-carrier protein] ligase: entE (BL01_04705).
  Phylloquinol <=> Phylloquinone. Phylloquinone + NADH + H+ <=> Phylloquinol + NAD+ (R03816, EC 1.6.5.2). Catalysed by NAD(P)H dehydrogenase (quinone): BL01_05435; NAD(P)H dehydrogenase (quinone): BL01_05180, BL01_07910, BL01_17505.
  Diacetyl <=> (S)-Acetoin. Diacetyl + NADH + H+ <=> (S)-Acetoin + NAD+ (R09078, EC 1.1.1.304). Catalysed by meso-butanediol dehydrogenase / (S,S)-butanediol dehydrogenase / diacetyl reductase: BL01_08195.
  L-Valine <=> 3-Methyl-2-oxobutanoic acid. L-Valine + Pyruvate <=> 3-Methyl-2-oxobutanoic acid + L-Alanine (R01215, EC 2.6.1.66). Catalysed by alanine-synthesizing transaminase: BL01_02670.
  L-Histidine <=> Histamine. L-Histidine <=> Histamine + CO2 (R01167, EC 4.1.1.22). Catalysed by histidine decarboxylase: BL01_04695.
  2-Oxoglutarate <=> Succinyl-CoA. 2-Oxoglutarate + CoA + NAD+ <=> Succinyl-CoA + CO2 + NADH + H+ (R08549, EC 1.2.1.105). Catalysed by 2-oxoglutarate dehydrogenase E1 component: BL01_05090; dihydrolipoyl dehydrogenase: BL01_05080, BL01_08200, BL01_10975; 2-oxoglutarate dehydrogenase E2 component (dihydrolipoamide succinyltransferase): BL01_05085.
  L-Glutamate <=> 2-Oxoglutarate. 2 L-Glutamate + NADP+ <=> L-Glutamine + 2-Oxoglutarate + NADPH + H+ (R00114, EC 1.4.1.13). Catalysed by glutamate synthase (NADPH) large chain: gltB (BL01_10210); glutamate synthase (NADPH) small chain: BL01_10215.
  L-Glutamate <=> L-Glutamyl 5-phosphate. ATP + L-Glutamate <=> ADP + L-Glutamyl 5-phosphate (R00239, EC 2.7.2.11). Catalysed by glutamate 5-kinase: BL01_06325.
  L-Glutamate <=> N-Acetyl-L-glutamate. Acetyl-CoA + L-Glutamate <=> CoA + N-Acetyl-L-glutamate (R00259, EC 2.3.1.1). Catalysed by glutamate N-acetyltransferase / amino-acid N-acetyltransferase: argJ (BL01_11070); amino-acid N-acetyltransferase: BL01_01565.
  N-Acetyl-L-glutamate <=> N-Acetyl-L-glutamate 5-phosphate. ATP + N-Acetyl-L-glutamate <=> ADP + N-Acetyl-L-glutamate 5-phosphate (R02649, EC 2.7.2.8). Catalysed by acetylglutamate kinase: BL01_11760.
  L-Glutamate + L-Aspartate 4-semialdehyde <=> 2-Oxoglutarate + L-2,4-Diaminobutanoate (R06977, EC 2.6.1.76). Catalysed by diaminobutyrate-2-oxoglutarate transaminase: BL01_06545.
  Links L-2,4-Diaminobutanoate and 1,3-Diaminopropane. L-2,4-Diaminobutanoate <=> 1,3-Diaminopropane + CO2 (R07650, EC 4.1.1.86). Catalysed by L-2,4-diaminobutyrate decarboxylase: BL01_06550.
  Uroporphyrinogen I <=> Coproporphyrinogen I. Uroporphyrinogen I <=> Coproporphyrinogen I + 4 CO2 (R04972, EC 4.1.1.37). Catalysed by uroporphyrinogen decarboxylase: BL01_04655.
  Heme <=> Heme O. Heme + H2O + trans,trans-Farnesyl diphosphate <=> Heme O + Diphosphate (R07411, EC 2.5.1.141). Catalysed by heme o synthase: BL01_12725.
  Heme <=> Biliverdin-IX-delta. Heme + 3 Reduced acceptor + 3 Oxygen <=> Biliverdin-IX-delta + CO + Fe2+ + 3 Acceptor + 3 H2O (R11816, EC 1.14.99.58). Catalysed by heme oxygenase (biliverdin-IX-beta and delta-forming): BL01_11290.
  3-Phospho-D-glycerate <=> 3-Phospho-D-glyceroyl phosphate. ATP + 3-Phospho-D-glycerate <=> ADP + 3-Phospho-D-glyceroyl phosphate (R01512, EC 2.7.2.3). Catalysed by phosphoglycerate kinase: BL01_12400.
  3-Phospho-D-glycerate <=> 3-Phosphonooxypyruvate. 3-Phospho-D-glycerate + NAD+ <=> 3-Phosphonooxypyruvate + NADH + H+ (R01513, EC 1.1.1.95). Catalysed by D-3-phosphoglycerate dehydrogenase / 2-oxoglutarate reductase: BL01_10380, BL01_16350.
  L-Serine <=> Pyruvate. L-Serine <=> Pyruvate + Ammonia (R00220, EC 4.3.1.17, 4.3.1.19). Catalysed by L-serine dehydratase: BL01_18060; threonine dehydratase: BL01_00465, BL01_13950.
  L-Serine <=> O-Phospho-L-serine. O-Phospho-L-serine + H2O <=> L-Serine + Orthophosphate (R00582, EC 3.1.3.3). Catalysed by phosphoserine phosphatase: BL01_06975; phosphoserine / homoserine phosphotransferase: BL01_05445.
  O-Phospho-L-serine <=> 3-Phosphonooxypyruvate. O-Phospho-L-serine + 2-Oxoglutarate <=> 3-Phosphonooxypyruvate + L-Glutamate (R04173, EC 2.6.1.52). Catalysed by phosphoserine aminotransferase: BL01_05905.
  L-Cystathionine <=> L-Homocysteine. L-Cystathionine + H2O <=> L-Homocysteine + Ammonia + Pyruvate (R01286, EC 4.4.1.13). Catalysed by cysteine-S-conjugate beta-lyase: BL01_03785.
  L-Homocysteine <=> L-Methionine. 5-Methyltetrahydrofolate + L-Homocysteine <=> Tetrahydrofolate + L-Methionine (R00946, EC 2.1.1.13). Catalysed by 5-methyltetrahydrofolate--homocysteine methyltransferase: BL01_11570.
  2-(2'-Methylthio)ethylmalic acid <=> 3-(2'-Methylthio)ethylmalic acid (R08620, EC 4.2.1.170). Catalysed by 3-isopropylmalate/(R)-2-methylmalate dehydratase large subunit: BL01_13105.
  2-Oxo-5-methylthiopentanoic acid <=> Homomethionine. 2-Oxo-5-methylthiopentanoic acid + L-Amino acid <=> Homomethionine + 2-Oxo acid (R08622, EC 2.6.1.-). Catalysed by branched-chain amino acid aminotransferase: BL01_10840.
  L-Homocysteine <=> L-Methionine. 5-Methyltetrahydropteroyltri-L-glutamate + L-Homocysteine <=> Tetrahydropteroyltri-L-glutamate + L-Methionine (R04405, EC 2.1.1.14). Catalysed by 5-methyltetrahydropteroyltriglutamate--homocysteine methyltransferase: BL01_11195.
  D-Glycerate <=> 2-Phospho-D-glycerate. D-Glycerate + ATP <=> 2-Phospho-D-glycerate + ADP (R08572, EC 2.7.1.165). Catalysed by glycerate 2-kinase: BL01_05780.
  2-Phospho-D-glycerate <=> Phosphoenolpyruvate. 2-Phospho-D-glycerate <=> Phosphoenolpyruvate + H2O (R00658, EC 4.2.1.11). Catalysed by enolase 1/2/3: eno (BL01_00565).
  2-Phospho-D-glycerate <=> 3-Phospho-D-glycerate (R01518, EC 5.4.2.12). Catalysed by 2,3-bisphosphoglycerate-independent phosphoglycerate mutase: BL01_17690.
  Ammonia <=> L-Glutamine. L-Glutamine + H2O <=> L-Glutamate + Ammonia (R00256, EC 3.5.1.2, 3.5.1.38, 6.3.5.5). Catalysed by glutaminase: BL01_11520; carbamoyl-phosphate synthase large subunit: carB; carbamoyl-phosphate synthase small subunit: BL01_05550; glutamin-(asparagin-)ase: BL01_02660.
  L-Proline <=> (S)-1-Pyrroline-5-carboxylate. L-Proline + NAD+ <=> (S)-1-Pyrroline-5-carboxylate + NADH + H+ (R01248, EC 1.5.1.2). Catalysed by pyrroline-5-carboxylate reductase: BL01_13655, BL01_16505.
  L-Proline <=> (S)-1-Pyrroline-5-carboxylate. L-Proline + NADP+ <=> (S)-1-Pyrroline-5-carboxylate + NADPH + H+ (R01251, EC 1.5.1.2). Catalysed by pyrroline-5-carboxylate reductase: BL01_13655, BL01_16505.
  L-Proline <=> (S)-1-Pyrroline-5-carboxylate. L-Proline + Quinone <=> (S)-1-Pyrroline-5-carboxylate + Hydroquinone (R01253, EC 1.5.5.2). Catalysed by RHH-type transcriptional regulator, proline utilization regulon repressor / proline dehydrogenase / delta 1-pyrroline-5-carboxylate dehydrogenase: putA (BL01_18190).
  ATP + Glycerol <=> ADP + sn-Glycerol 3-phosphate (R00847, EC 2.7.1.30). Catalysed by glycerol kinase: glpK (BL01_05635).
  Links D-Glyceraldehyde and D-Glycerate. D-Glyceraldehyde + NAD+ + H2O <=> D-Glycerate + NADH + H+ (R01752, EC 1.2.1.3). Catalysed by aldehyde dehydrogenase (NAD+): BL01_04855.
  Links Triacylglycerol and 1,2-Diacyl-sn-glycerol. Triacylglycerol + H2O <=> 1,2-Diacyl-sn-glycerol + Fatty acid (R02250, EC 3.1.1.3). Catalysed by triacylglycerol lipase: BL01_10345.
  CDP-diacylglycerol <=> Phosphatidylserine. CDP-diacylglycerol + L-Serine <=> CMP + Phosphatidylserine (R01800, EC 2.7.8.8). Catalysed by CDP-diacylglycerol---serine O-phosphatidyltransferase: BL01_17430.
  Phosphatidylserine <=> Phosphatidylethanolamine. Phosphatidylserine <=> Phosphatidylethanolamine + CO2 (R02055, EC 4.1.1.65). Catalysed by phosphatidylserine decarboxylase: BL01_07005.
  Phosphatidate <=> CDP-diacylglycerol. CTP + Phosphatidate <=> Diphosphate + CDP-diacylglycerol (R01799, EC 2.7.7.41). Catalysed by phosphatidate cytidylyltransferase: BL01_04340.
  Phosphatidylcholine <=> 1,2-Diacyl-sn-glycerol. Phosphatidylcholine + H2O <=> 1,2-Diacyl-sn-glycerol + Choline phosphate (R01312, EC 3.1.4.3). Catalysed by phospholipase C: BL01_01500, BL01_03430.
  1,2-Diacyl-sn-glycerol <=> Phosphatidate. ATP + 1,2-Diacyl-sn-glycerol <=> ADP + Phosphatidate (R02240, EC 2.7.1.107). Catalysed by diacylglycerol kinase (ATP): BL01_05675.
  Links Triacylglycerol and 1,2-Diacyl-sn-glycerol. Triacylglycerol + CoA <=> 1,2-Diacyl-sn-glycerol + Acyl-CoA (R02251, EC 2.3.1.20). Catalysed by wax synthase / diacylglycerol O-acyltransferase: BL01_05455.
  Phosphatidylcholine <=> (9Z,12Z,15Z)-Octadecatrienoic acid. Phosphatidylcholine + H2O <=> 1-Acyl-sn-glycero-3-phosphocholine + (9Z,12Z,15Z)-Octadecatrienoic acid (R07859, EC 3.1.1.4). Catalysed by phospholipase A1/A2: BL01_00450.
  Phosphatidylcholine <=> (9Z,12Z,15Z)-Octadecatrienoic acid. Phosphatidylcholine + H2O <=> 2-Acyl-sn-glycero-3-phosphocholine + (9Z,12Z,15Z)-Octadecatrienoic acid (R07860, EC 3.1.1.32). Catalysed by phospholipase A1/A2: BL01_00450.
